One subsystem of B_thetaiotaomicron_VPI5482 (cumbof/muODE), a genome-scale metabolic model of an organism or community that the file does not name: 6 reactions and 6 genes.

1. 1-Deoxy-D-xylulose-5-phosphate pyruvate-lyase (carboxylating), EC 2.2.1.7
   Pyruvate + H+ + Glyceraldehyde3-phosphate => CO2 + 1-deoxy-D-xylulose5-phosphate  (cytosol)
   Genes: NC_004663_1_1440 or NC_004663_1_4204

2. thiazole synthase, EC 2.8.1.10
   1-deoxy-D-xylulose5-phosphate + C-terminal Gly-NH-CH(2)-C(O)SH residue + Iminoglycine => 2 H2O + C-terminal Gly-Gly residue + (2R,5Z)-4-methyl-5-[2-(phosphonatooxy)ethylidene]-2,5-dihydro-1,3-thiazole-2-carboxylate  (cytosol)
   Genes: NC_004663_1_667

3. ATP:[ThiS] adenylyltransferase, EC 2.7.7.73
   ATP + C-terminal Gly-Gly residue => PPi + Adenylated-ThiS-Proteins  (cytosol)
   Genes: NC_004663_1_664

4. RXN-9788, EC 2.8.1.7
   2 Reducedferredoxin + a ThiI persulfide + Adenylated-ThiS-Proteins => AMP + 2 Oxidizedferredoxin + a [ThiI sulfur-carrier protein]-L-cysteine + C-terminal Gly-NH-CH(2)-C(O)SH residue  (cytosol)
   Genes: NC_004663_1_3495

5. RXN-9787, EC 2.8.1.7
   L-Cysteine + a [ThiI sulfur-carrier protein]-L-cysteine => L-Alanine + a ThiI persulfide  (cytosol)
   Genes: NC_004663_1_3495

6. 2-iminoacetate synthase, EC 4.1.99.19
   NADPH + S-Adenosyl-L-methionine + L-Tyrosine => H+ + NADP + L-Methionine + 5'-Deoxyadenosine + Iminoglycine + p-Cresol  (cytosol)
   Genes: NC_004663_1_665

Genes: NC_004663_1_1440, NC_004663_1_4204, NC_004663_1_3495, NC_004663_1_664, NC_004663_1_667, NC_004663_1_665

Subsystem: THIAZOLE-SYN-GS1